tRNA metabolism in Saccharomyces cerevisiae S288C
Subsystem of Model Exported from COBRA Toolbox (hongzhonglu/yeast_GEM_multi_omics_analysis), a genome-scale metabolic model of Saccharomyces cerevisiae S288C. It holds 22 reactions and 24 genes.

reaction | equation | compartment | EC | gene rule | PMID
alanyl-tRNA synthetase | ATP + L-alanine + tRNA(Ala) => Ala-tRNA(Ala) + AMP + diphosphate | cytoplasm | - | ALA1 [YOR335C] | -
arginyl-tRNA synthetase | ATP + L-arginine + tRNA(Arg) => AMP + Arg-tRNA(Arg) + diphosphate | cytoplasm | - | YDR341C | -
Asparaginyl-tRNA synthetase | ATP + L-asparagine + tRNA(Asn) => AMP + Asn-tRNA(Asn) + diphosphate | cytoplasm | - | DED81 [YHR019C] | -
Aspartyl-tRNA synthetase | ATP + L-aspartate + tRNA(Asp) => AMP + Asp-tRNA(Asp) + diphosphate | cytoplasm | - | DPS1 [YLL018C] | -
cysteinyl-tRNA synthetase | ATP + L-cysteine + tRNA(Cys) => AMP + Cys-tRNA(Cys) + diphosphate | cytoplasm | - | CRS1 [YNL247W] | -
glutaminyl-tRNA synthetase | ATP + L-glutamine + tRNA(Gln) => AMP + diphosphate + Gln-tRNA(Gln) | cytoplasm | - | GLN4 [YOR168W] | -
glutamyl-tRNA synthetase | ATP + L-glutamate + tRNA(Glu) => AMP + diphosphate + Glu-tRNA(Glu) | cytoplasm | - | GUS1 [YGL245W] | -
glycyl-tRNA synthetase | ATP + L-glycine + tRNA(Gly) => AMP + diphosphate + Gly-tRNA(Gly) | cytoplasm | - | GRS1 [YBR121C] or GRS2 [YPR081C] | -
histidyl-tRNA synthetase | ATP + L-histidine + tRNA(His) => AMP + diphosphate + His-tRNA(His) | cytoplasm | - | HTS1 [YPR033C] | -
isoleucyl-tRNA synthetase | ATP + L-isoleucine + tRNA(Ile) => AMP + diphosphate + Ile-tRNA(Ile) | cytoplasm | - | ILS1 [YBL076C] | -
leucyl-tRNA synthetase | ATP + L-leucine + tRNA(Leu) => AMP + diphosphate + Leu-tRNA(Leu) | cytoplasm | - | CDC60 [YPL160W] | -
lysyl-tRNA synthetase | ATP + L-lysine + tRNA(Lys) => AMP + diphosphate + Lys-tRNA(Lys) | cytoplasm | - | KRS1 [YDR037W] | -
methionyl-tRNA synthetase | ATP + L-methionine + tRNA(Met) => AMP + diphosphate + Met-tRNA(Met) | cytoplasm | - | MES1 [YGR264C] | -
phenylalanyl-tRNA synthetase | ATP + L-phenylalanine + tRNA(Phe) => AMP + diphosphate + Phe-tRNA(Phe) | cytoplasm | - | FRS2 [YFL022C] and FRS1 [YLR060W] | -
prolyl-tRNA synthetase | ATP + L-proline + tRNA(Pro) => AMP + diphosphate + Pro-tRNA(Pro) | cytoplasm | - | YHR020W | -
seryl-tRNA synthetase | ATP + L-serine + tRNA(Ser) => AMP + diphosphate + Ser-tRNA(Ser) | cytoplasm | - | SES1 [YDR023W] or DIA4 [YHR011W] | -
threonyl-tRNA synthetase | ATP + L-threonine + tRNA(Thr) => AMP + diphosphate + Thr-tRNA(Thr) | cytoplasm | - | THS1 [YIL078W] | -
tryptophanyl-tRNA synthetase | ATP + L-tryptophan + tRNA(Trp) => AMP + diphosphate + Trp-tRNA(Trp) | cytoplasm | - | WRS1 [YOL097C] | -
tyrosyl-tRNA synthetase | ATP + L-tyrosine + tRNA(Tyr) => AMP + diphosphate + Tyr-tRNA(Tyr) | cytoplasm | - | TYS1 [YGR185C] | -
tyrosyl-tRNA synthetase | ATP + L-tyrosine + tRNA(Tyr) => AMP + diphosphate + Tyr-tRNA(Tyr) | cytoplasm | - | MSY1 [YPL097W] | -
valyl-tRNA synthetase | ATP + L-valine + tRNA(Val) => AMP + diphosphate + Val-tRNA(Val) | cytoplasm | - | VAS1 [YGR094W] | -
valyl-tRNA synthetase | ATP + L-valine + tRNA(Val) => AMP + diphosphate + Val-tRNA(Val) | cytoplasm | - | VAS1 [YGR094W] | -